One subsystem of B_wexlerae (DriesClose/Validation-PaRMMoSaHN), a genome-scale metabolic model of an organism or community that the file does not name: 3 reactions.

1. Acetate:CoA ligase (AMP-forming), EC 6.2.1.1
   ATP + CoA + Acetate → PPi + H+ + AMP + Acetyl-CoA  (cytosol)

2. ATP:acetate adenylyltransferase, EC 6.2.1.1
   ATP + Acetate → PPi + Acetyl adenylate  (cytosol)

3. acetyl adenylate:CoA acetyltransferase, EC 6.2.1.1
   CoA + Acetyl adenylate → H+ + AMP + Acetyl-CoA  (cytosol)

Subsystem: colupulone and cohumulone biosynthesis